Peptidoglycan biosynthesis in Lactobacillus crispatus
Subsystem of Lactobacillus crispatus strain DISK12 (Tjmoutinho/Lactobacillus), a genome-scale metabolic model of Lactobacillus crispatus. It holds 7 reactions and 4 genes.
The model file names no subsystems; reactions are grouped by the subsystem or pathway that their identifiers have in BiGG, VMH, KEGG or MetaCyc, so a group may be only a fragment of its pathway.

reaction | equation | compartment | EC | gene rule | PMID
rxn02009_c: UDP-N-acetylmuramoyl-L-alanyl-D-glutamate:L-lysine gamma-ligase (ADP-forming) | ATP + L-Lysine + UDP-N-acetylmuramoyl-L-alanyl-D-glutamate <-> ADP + Phosphate + H+ + UDP-N-acetylmuramoyl-L-alanyl-D-glutamyl-L-lysine | cytosol | 6.3.2.7 | 47770_._138_._peg_._879 | -
rxn03901_c: Undecaprenyl-diphosphate phosphohydrolase | H2O + Bactoprenyl diphosphate -> Phosphate + 2 H+ + Undecaprenylphosphate | cytosol | 3.6.1.27 | - | -
rxn03903_c: UDPMurAc(oyl-L-Ala-D-gamma-Glu-L-Lys-D-Ala-D-Ala):undecaprenyl-phosphate phospho-N-acetylmuramoyl-pentapeptide-transferase | Undecaprenylphosphate + UDPMurAc(oyl-L-Ala-D-gamma-Glu-L-Lys-D-Ala-D-Ala) <-> UMP + MurAc(oyl-L-Ala-D-gamma-Glu-L-Lys-D-Ala-D-Ala)-diphospho- undecaprenol | cytosol | 2.7.8.13 | 47770_._138_._peg_._137 | -
rxn03904_c: UDP-N-acetylmuramoyl-L-alanyl-gamma-D-glutamyl-meso-2,6-diaminopimeloyl-D-alanyl-D-alanine:undecaprenyl-phosphate phospho-N-acetylmuramoyl-pentapeptide-transferase | Undecaprenylphosphate + UDP-N-acetylmuramoyl-L-alanyl-D-glutamyl-6-carboxy-L-lysyl-D-alanyl- D-alanine <-> UMP + Undecaprenyl-diphospho-N-acetylmuramoyl-L-alanyl-D-glutamyl-meso-2-6-diaminopimeloyl-D-alanyl-D-alanine | cytosol | 2.7.8.13 | 47770_._138_._peg_._137 | -
rxn03408_c: UDP-N-acetyl-D-glucosamine:undecaprenyl-diphospho-N-acetylmuramoyl-L-alanyl-gamma-D-glutamyl-meso-2,6-diaminopimeloyl-D-alanyl-D-alanine 4-beta-N-acetylglucosaminlytransferase | UDP-N-acetylglucosamine + Undecaprenyl-diphospho-N-acetylmuramoyl-L-alanyl-D-glutamyl-meso-2-6-diaminopimeloyl-D-alanyl-D-alanine <-> UDP + Undecaprenyl-diphospho-N-acetylmuramoyl--N-acetylglucosamine-L-ala-D-glu-meso-2-6-diaminopimeloyl-D-ala-D-ala | cytosol | 2.4.1.227 | 47770_._138_._peg_._135 | -
rxn03933_c: UDP-N-acetyl-D-glucosamine:N-acetyl-alpha-D-muramyl(oyl-L-Ala-gamma-D-Glu-L-Lys-D-Ala-D-Ala)-diphosphoundecaprenol 4-beta-N-acetylglucosaminlytransferase | UDP-N-acetylglucosamine + MurAc(oyl-L-Ala-D-gamma-Glu-L-Lys-D-Ala-D-Ala)-diphospho- undecaprenol <-> UDP + Undecaprenyl-diphospho-N-acetylmuramoyl-(N-acetylglucosamine)-L-alanyl-gamma-D-glutamyl-L-lysyl-D-alanyl-D-alanine | cytosol | 2.4.1.227 | 47770_._138_._peg_._135 | -
rxn03407_c: Undecaprenyl-diphospho-N-acetylmuramoyl-(N-acetylglucosamine)-L-alanyl-gamma-D-glutamyl-L-lysyl-D-alanyl-D-alanine:ammonia ligase (ADP-forming) | ATP + NH3 + Undecaprenyl-diphospho-N-acetylmuramoyl-(N-acetylglucosamine)-L-alanyl-gamma-D-glutamyl-L-lysyl-D-alanyl-D-alanine -> ADP + Phosphate + H+ + Undecaprenyl-diphospho-N-acetylmuramoyl-(N-acetylglucosamine)-L-alanyl-D-isoglutaminyl-L-lysyl-D-alanyl-D-alanine | cytosol | 6.3.5.- | 47770_._138_._peg_._885 | -